One subsystem of SRR9206025.asm1 (Gibbons-Lab/2021_microbiome_course_data), a genome-scale metabolic model of an organism or community that the file does not name: 27 reactions and 22 genes.
The model file names no subsystems; reactions are grouped by the subsystem or pathway that their identifiers have in BiGG, VMH, KEGG or MetaCyc, so a group may be only a fragment of its pathway.

1. Acireductone dioxygenase, EC 1.13.11.54
   1,2-Dihydroxy-5-(methylthio)pent-1-en-3-one + O2 → 4-Methylthio-2-oxobutanoate + Formate + H+  (cytosol)
   Rhea 24504, 24505; KEGG R07364; MetaNetX MNXR95227

2. Methionine transaminase, EC 2.6.1.5, 2.6.1.57
   4-Methylthio-2-oxobutanoate + L-Glutamate ⇌ 2-Oxoglutarate + H+ + L-Methionine  (cytosol)
   Genes: k141_28_57 or k141_55_25
   Rhea 25796, 25797; KEGG R07396; MetaNetX MNXR95923

3. Methionine adenosyltransferase, EC 2.5.1.6
   ATP + H2O + L-Methionine → S-Adenosyl-L-methionine + Phosphate + Diphosphate  (cytosol)
   Genes: k141_47_58 or (k141_23_126 and k141_47_58)
   Rhea 21080, 21081; KEGG R00177; MetaNetX MNXR101407

4. Cytosine 5 methyltransferase, EC 2.1.1.37
   S-Adenosyl-L-methionine + Cytosine ⇌ 5-Methylcytosine + S-Adenosyl-L-homocysteine + H+  (cytosol)
   Genes: k141_21_59
   MetaNetX MNXR97062

5. S-adenosylhomocysteine nucleosidase, EC 3.2.2.9
   S-Adenosyl-L-homocysteine + H2O → Adenine + S-Ribosyl-L-homocysteine  (cytosol)
   Genes: k141_83_152
   Rhea 17805, 17806; KEGG R00194; MetaNetX MNXR95625

6. Adenosylhomocysteinase, EC 3.3.1.1
   S-Adenosyl-L-homocysteine + H2O ⇌ Adenosine + L-Homocysteine  (cytosol)
   Genes: k141_6_26
   Rhea 21708, 21709; KEGG R00192; MetaNetX MNXR95492

7. Cystathionine beta synthase, EC 4.2.1.22
   L-Homocysteine + L-Serine → L-Cystathionine + H2O  (cytosol)
   Genes: k141_47_228
   Rhea 10112, 10113; KEGG R01290; MetaNetX MNXR97019

8. Cystathionine g lyase, EC 4.4.1.1
   L-Cystathionine + H2O → 2-Oxobutanoate + L-Cysteine + Ammonium  (cytosol)
   Genes: k141_115_69 or k141_40_18
   Rhea 14005, 14006; KEGG R01001; MetaNetX MNXR97012

9. Metb1 (rev), EC 2.5.1.48
   O Acetyl L homoserine + L-Cysteine ⇌ Acetate + L-Cystathionine + H+  (cytosol)
   Genes: k141_115_69 or k141_24_19
   Rhea 30931, 30932; KEGG R03217; MetaNetX MNXR95637

10. HCYSS2
   Acetate + H+ + L-Homocysteine + Sulfite + Oxidized thioredoxin → O Acetyl L homoserine + Reduced thioredoxin + Thiosulfate  (cytosol)
   Genes: k141_40_18

11. O acetylhomoserine  thiol  lyase, EC 2.5.1.49
   O Acetyl L homoserine + Methanethiol → Acetate + H+ + L-Methionine  (cytosol)
   Genes: k141_40_18 or (k141_103_9 and k141_24_19)
   Rhea 10048, 10049; KEGG R00651; MetaNetX MNXR95634

12. Methionine g lyase, EC 4.4.1.11
   H2O + L-Methionine → 2-Oxobutanoate + Methanethiol + Ammonium  (cytosol)
   Genes: k141_40_18
   Rhea 23800, 23801; KEGG R00654; MetaNetX MNXR101474

13. Methionine oxidation (spontaneous)
   Hydrogen peroxide + L-Methionine → H2O + L-Methionine Sulfoxide  (cytosol)
   Genes: none (spontaneous)
   MetaNetX MNXR101479

14. L-methionine-S-oxide reductase, EC 1.8.4.13, 1.8.4.14
   L-Methionine Sulfoxide + Reduced thioredoxin → H2O + L-Methionine + Oxidized thioredoxin  (cytosol)
   Genes: k141_40_124 or k141_61_82 or (k141_104_37 and k141_127_112) or (k141_104_37 and k141_40_124) or (k141_127_112 and k141_61_82) or (k141_40_124 and k141_61_82)
   KEGG R02025; MetaNetX MNXR101484

15. Methionine oxidation 2 (spontaneous)
   Hydrogen peroxide + L-Methionine → H2O + L-methionine-R-sulfoxide  (cytosol)
   Genes: none (spontaneous)
   MetaNetX MNXR138590

16. L-methionine-R-sulfoxide reductase, EC 1.8.4.14
   L-methionine-R-sulfoxide + Reduced thioredoxin → H2O + L-Methionine + Oxidized thioredoxin  (cytosol)
   Genes: k141_40_124 or k141_61_82 or (k141_104_37 and k141_127_112) or (k141_104_37 and k141_40_124) or (k141_127_112 and k141_61_82) or (k141_40_124 and k141_61_82)
   KEGG R07608; MetaNetX MNXR138594

17. MS_1
   L-Homocysteine + 5 Methyltetrahydropteroyltri L glutamate C25H36N8O12 ⇌ Tetrahydropteroyltri L glutamate C24H34N8O12 + L-Methionine  (cytosol)
   Genes: k141_100_11

18. O acetylhomoserine  thiol  lyase, EC 2.5.1.49
   O Acetyl L homoserine + Hydrogen sulfide → Acetate + H+ + L-Homocysteine  (cytosol)
   Genes: k141_24_19 or k141_40_18
   Rhea 27822, 27823; KEGG R01287; MetaNetX MNXR95631

19. Homocysteine S-methyltransferase, EC 2.1.1.10
   S-Adenosyl-L-methionine + L-Homocysteine → S-Adenosyl-L-homocysteine + H+ + L-Methionine  (cytosol)
   Genes: k141_127_69 or k141_83_147
   Rhea 21820, 21821; KEGG R00650; MetaNetX MNXR100577

20. Methionine synthase, EC 2.1.1.13
   5-Methyltetrahydrofolate + L-Homocysteine → H+ + L-Methionine + 5,6,7,8-Tetrahydrofolate  (cytosol)
   Genes: k141_127_69
   Rhea 11172, 11173; KEGG R00946; MetaNetX MNXR101481

21. O succinylhomoserine lyase  H2S, EC 2.5.1.-, 2.5.1.48
   Hydrogen sulfide + O-Succinyl-L-homoserine ⇌ L-Homocysteine + Succinate + H+  (cytosol)
   Genes: k141_24_19 or k141_40_18
   Rhea 27826, 27827; KEGG R01288; MetaNetX MNXR104382

22. O-succinylhomoserine lyase (H2S), EC 2.5.1.-, 2.5.1.48
   Hydrogen sulfide + O-Succinyl-L-homoserine ⇌ H+ + L-Homocysteine + Succinate  (cytosol)
   Genes: k141_24_19 or k141_40_18
   Rhea 27826, 27827; KEGG R01288; MetaNetX MNXR104382

23. Cystathionine b-lyase, EC 4.4.1.8
   L-Cystathionine + H2O → L-Homocysteine + Ammonium + Pyruvate  (cytosol)
   Genes: k141_115_69 or k141_135_102 or k141_40_18 or k141_89_4
   Rhea 13965, 13966; KEGG R01286; MetaNetX MNXR96469

24. O-succinylhomoserine lyase (L-cysteine), EC 2.5.1.48
   L-Cysteine + O-Succinyl-L-homoserine → L-Cystathionine + H+ + Succinate  (cytosol)
   Genes: k141_115_69 or k141_24_19 or k141_40_18
   Rhea 20397, 20398; KEGG R03260; MetaNetX MNXR104380

25. Homoserine O trans acetylase, EC 2.3.1.31
   Acetyl-CoA + L-Homoserine → O Acetyl L homoserine + CoA  (cytosol)
   Genes: k141_40_18 or k141_55_27
   Rhea 13701, 13702; KEGG R01776; MetaNetX MNXR100736

26. Homoserine O-succinyltransferase, EC 2.3.1.46
   L-Homoserine + Succinyl-CoA → CoA + O-Succinyl-L-homoserine  (cytosol)
   Genes: k141_55_27
   Rhea 22008, 22009; KEGG R01777; MetaNetX MNXR100741

27. O succinylhomoserine lyase  elimination   reversible, EC 2.5.1.48, 4.2.99.9
   H2O + O-Succinyl-L-homoserine → 2-Oxobutanoate + H+ + Ammonium + Succinate  (cytosol)
   Genes: k141_24_19
   KEGG R00999; MetaNetX MNXR104384

Subsystem: Methionine Metabolism